A KEGG organism pathway
Organism: Bacteroides pectinophilus (Prokaryotes > Bacteria > Clostridia > unclassified Eubacteriales)
The steps and any description are KEGG's general ones. This genome's genes are matched to them by orthology.

[Reaction sequence 1]
1. Cob(II)yrinate a,c diamide => Adenosyl cobyrinate a,c diamide. 2 ATP + 2 Cob(II)yrinate a,c diamide + [Reduced NADPH---hemoprotein reductase] <=> 2 Triphosphate + 2 Adenosyl cobyrinate a,c diamide + [Oxidized NADPH---hemoprotein reductase] (R12184, EC 2.5.1.17). Catalysed by cob(I)alamin adenosyltransferase: NQ488_08940.
2. Adenosyl cobyrinate a,c diamide => Adenosyl cobyrinate hexaamide. Adenosyl cobyrinate a,c diamide + 4 L-Glutamine + 4 ATP + 4 H2O <=> Adenosyl cobyrinate hexaamide + 4 L-Glutamate + 4 Orthophosphate + 4 ADP (R05225, EC 6.3.5.10). Catalysed by adenosylcobyric acid synthase: NQ488_08945.
3. Adenosyl cobyrinate hexaamide => Adenosyl cobinamide. ATP + Adenosyl cobyrinate hexaamide + (R)-1-Aminopropan-2-ol <=> ADP + Orthophosphate + Adenosyl cobinamide (R07302, EC 6.3.1.10). Catalysed by adenosylcobinamide-phosphate synthase: cbiB (NQ488_08950).
4. Adenosyl cobinamide => Adenosyl cobinamide phosphate. Adenosyl cobinamide + ATP <=> Adenosyl cobinamide phosphate + ADP (R05221, EC 2.7.1.156). Catalysed by adenosylcobinamide kinase / adenosylcobinamide-phosphate guanylyltransferase: NQ488_08970. Alternatively: Adenosyl cobinamide + GTP <=> Adenosyl cobinamide phosphate + GDP (R06558, EC 2.7.1.156). Catalysed by adenosylcobinamide kinase / adenosylcobinamide-phosphate guanylyltransferase: NQ488_08970.
Alternative to steps 3-4: Adenosyl cobyrinate hexaamide => Adenosyl cobinamide phosphate. Adenosyl cobyrinate hexaamide + D-1-Aminopropan-2-ol O-phosphate + ATP <=> Adenosyl cobinamide phosphate + ADP + Orthophosphate (R06529, EC 6.3.1.10). Catalysed by adenosylcobinamide-phosphate synthase: cbiB.
5. Adenosyl cobinamide phosphate => Adenosine-GDP-cobinamide. Adenosyl cobinamide phosphate + GTP <=> Adenosine-GDP-cobinamide + Diphosphate (R05222, EC 2.7.7.62). Catalysed by adenosylcobinamide kinase / adenosylcobinamide-phosphate guanylyltransferase: NQ488_08970.
6. New starting compound: Dimethylbenzimidazole => N1-(5-Phospho-alpha-D-ribosyl)-5,6-dimethylbenzimidazole. Nicotinate D-ribonucleotide + Dimethylbenzimidazole <=> Nicotinate + N1-(5-Phospho-alpha-D-ribosyl)-5,6-dimethylbenzimidazole + H+ (R04148, EC 2.4.2.21). Catalysed by nicotinate-nucleotide--dimethylbenzimidazole phosphoribosyltransferase: cobT (NQ488_08975).
7. N1-(5-Phospho-alpha-D-ribosyl)-5,6-dimethylbenzimidazole => alpha-Ribazole. N1-(5-Phospho-alpha-D-ribosyl)-5,6-dimethylbenzimidazole + H2O <=> alpha-Ribazole + Orthophosphate (R04594, EC 3.1.3.73). Catalysed by alpha-ribazole phosphatase: NQ488_08955.
8. Adenosine-GDP-cobinamide + alpha-Ribazole => Cobamide coenzyme. Cobamide coenzyme + GMP <=> Adenosine-GDP-cobinamide + alpha-Ribazole (R05223, EC 2.7.8.26). Catalysed by adenosylcobinamide-GDP ribazoletransferase: NQ488_08965.

[Reaction sequence 2]
1. L-Glutamine => Carbamoyl phosphate. 2 ATP + L-Glutamine + HCO3- + H2O <=> 2 ADP + Orthophosphate + L-Glutamate + Carbamoyl phosphate (R00575, EC 6.3.5.5). Catalysed by carbamoyl-phosphate synthase large subunit: NQ488_00755, carB (NQ488_05095), NQ488_12665, NQ488_12700; carbamoyl-phosphate synthase small subunit: NQ488_05090.
2. Carbamoyl phosphate => N-Carbamoyl-L-aspartate. Carbamoyl phosphate + L-Aspartate <=> Orthophosphate + N-Carbamoyl-L-aspartate (R01397, EC 2.1.3.2). Catalysed by aspartate carbamoyltransferase catalytic subunit: pyrB (NQ488_02220), pyrB (NQ488_09260); aspartate carbamoyltransferase regulatory subunit: NQ488_09265.
3. N-Carbamoyl-L-aspartate => (S)-Dihydroorotate. (S)-Dihydroorotate + H2O <=> N-Carbamoyl-L-aspartate (R01993, EC 3.5.2.3). Catalysed by dihydroorotase: NQ488_10130.
4. (S)-Dihydroorotate => Orotate. (S)-Dihydroorotate + NAD+ <=> Orotate + H+ + NADH (R01869, EC 1.3.1.14). Catalysed by dihydroorotate dehydrogenase electron transfer subunit: NQ488_10120; dihydroorotate dehydrogenase (NAD+) catalytic subunit: NQ488_10115.
5. Orotate + 5-Phospho-alpha-D-ribose 1-diphosphate => Orotidine 5'-phosphate. Orotidine 5'-phosphate + Diphosphate <=> Orotate + 5-Phospho-alpha-D-ribose 1-diphosphate (R01870, EC 2.4.2.10). Catalysed by orotate phosphoribosyltransferase: pyrE (NQ488_04425).
6. Orotidine 5'-phosphate => UMP. Orotidine 5'-phosphate <=> UMP + CO2 (R00965, EC 4.1.1.23). Catalysed by orotidine-5'-phosphate decarboxylase: pyrF (NQ488_10125).

[Reaction sequence 3]
1. Tetrahydrofolate => 5,10-Methylenetetrahydrofolate. 5,10-Methylenetetrahydrofolate + Glycine + H2O <=> Tetrahydrofolate + L-Serine (R00945, EC 2.1.2.1). Catalysed by glycine hydroxymethyltransferase: NQ488_06440.
2. 5,10-Methylenetetrahydrofolate <=> 5,10-Methenyltetrahydrofolate. 5,10-Methylenetetrahydrofolate + NADP+ <=> 5,10-Methenyltetrahydrofolate + NADPH (R01220, EC 1.5.1.5). Catalysed by methylenetetrahydrofolate dehydrogenase (NADP+) / methenyltetrahydrofolate cyclohydrolase: NQ488_06560.
3. 5,10-Methenyltetrahydrofolate <=> 10-Formyltetrahydrofolate. 5,10-Methenyltetrahydrofolate + H2O <=> 10-Formyltetrahydrofolate + H+ (R01655, EC 3.5.4.9). Catalysed by methylenetetrahydrofolate dehydrogenase (NADP+) / methenyltetrahydrofolate cyclohydrolase: NQ488_06560; methenyltetrahydrofolate cyclohydrolase: NQ488_06555.
4. 10-Formyltetrahydrofolate => Tetrahydrofolate. Tetrahydrofolate + Formate + ATP <=> ADP + Orthophosphate + 10-Formyltetrahydrofolate (R00943, EC 6.3.4.3). Catalysed by formate--tetrahydrofolate ligase: NQ488_06635.

[Reaction sequence 4 (genes listed for only part of it)]
1. Uroporphyrinogen III => Precorrin 2. Reaction R03194. No gene is listed for this step.
2. Precorrin 2 => Sirohydrochlorin. Reaction R03947. No gene is listed for this step.
3. Sirohydrochlorin => Cobalt-sirohydrochlorin. Sirohydrochlorin + Cobalt ion <=> Cobalt-sirohydrochlorin + 2 H+ (R05807, EC 4.99.1.3). Catalysed by sirohydrochlorin cobaltochelatase: cobI (NQ488_01800).
4. Cobalt-sirohydrochlorin => Cobalt-factor III. Reaction R05808. No gene is listed for this step.
5. Cobalt-factor III => Cobalt-precorrin 4. S-Adenosyl-L-methionine + Cobalt-factor III + Reduced acceptor <=> S-Adenosyl-L-homocysteine + Cobalt-precorrin 4 + Acceptor (R11580, EC 2.1.1.272). Catalysed by precorrin-3B C17-methyltransferase / cobalt-factor III methyltransferase: cobJ (NQ488_01790).
6. Cobalt-precorrin 4 => Cobalt-precorrin 5A. Cobalt-precorrin 4 + S-Adenosyl-L-methionine <=> Cobalt-precorrin 5A + S-Adenosyl-L-homocysteine (R05810, EC 2.1.1.271). Catalysed by precorrin-4/cobalt-precorrin-4 C11-methyltransferase: cobM (NQ488_01780).
7. Cobalt-precorrin 5A => Cobalt-precorrin 5B. Cobalt-precorrin 5A + H2O <=> Cobalt-precorrin 5B + Acetaldehyde (R07772, EC 3.7.1.12). Catalysed by cobalt-precorrin 5A hydrolase: NQ488_01785.
8. Cobalt-precorrin 5B => Cobalt-precorrin 6. Cobalt-precorrin 5B + S-Adenosyl-L-methionine <=> Cobalt-precorrin 6 + S-Adenosyl-L-homocysteine (R07773, EC 2.1.1.195). Catalysed by cobalt-precorrin-5B (C1)-methyltransferase: cbiD (NQ488_02690).
9. Cobalt-precorrin 6 => Cobalt-dihydro-precorrin 6. Reaction R05812. No gene is listed for this step.
10. Cobalt-dihydro-precorrin 6 => Cobalt-precorrin 7. Cobalt-dihydro-precorrin 6 + S-Adenosyl-L-methionine <=> Cobalt-precorrin 7 + S-Adenosyl-L-homocysteine + CO2 (R07774, EC 2.1.1.196). Catalysed by precorrin-6B C5,15-methyltransferase / cobalt-precorrin-6B C5,C15-methyltransferase: cobK (NQ488_01795).
11. Cobalt-precorrin 7 => Cobalt-precorrin 8. Cobalt-precorrin 7 + S-Adenosyl-L-methionine <=> Cobalt-precorrin 8 + S-Adenosyl-L-homocysteine (R07775, EC 2.1.1.289). Catalysed by precorrin-6B C5,15-methyltransferase / cobalt-precorrin-6B C5,C15-methyltransferase: cobK.
12. Cobalt-precorrin 8 <=> Cobyrinate (R05814, EC 5.4.99.60). Catalysed by precorrin-8X/cobalt-precorrin-8 methylmutase: NQ488_02670.
13. Cobyrinate => Cob(II)yrinate a,c diamide. Cobyrinate + 2 L-Glutamine + 2 ATP + 2 H2O <=> Cob(II)yrinate a,c diamide + 2 L-Glutamate + 2 ADP + 2 Orthophosphate (R05815, EC 6.3.5.11). Catalysed by cobyrinic acid a,c-diamide synthase: NQ488_08980.

[Reaction sequence 5 (genes listed for only part of it)]
1. Malonyl-[acyl-carrier protein] => Malonyl-[acp] methyl ester. Reaction R09543. No gene is listed for this step.
2. Malonyl-[acp] methyl ester => 3-Ketoglutaryl-[acp] methyl ester. Malonyl-[acp] methyl ester + Malonyl-[acyl-carrier protein] <=> 3-Ketoglutaryl-[acp] methyl ester + CO2 + Acyl-carrier protein (R10115, EC 2.3.1.179). Catalysed by 3-oxoacyl-[acyl-carrier-protein] synthase II: fabF (NQ488_06470).
3. 3-Ketoglutaryl-[acp] methyl ester => 3-Hydroxyglutaryl-[acp] methyl ester. 3-Ketoglutaryl-[acp] methyl ester + NADPH + H+ <=> 3-Hydroxyglutaryl-[acp] methyl ester + NADP+ (R10116, EC 1.1.1.100). Catalysed by 3-oxoacyl-[acyl-carrier protein] reductase: fabG (NQ488_06465), fabG (NQ488_12310).
4. 3-Hydroxyglutaryl-[acp] methyl ester => Enoylglutaryl-[acp] methyl ester. 3-Hydroxyglutaryl-[acp] methyl ester <=> Enoylglutaryl-[acp] methyl ester + H2O (R10117, EC 4.2.1.59). Catalysed by 3-hydroxyacyl-[acyl-carrier-protein] dehydratase: fabZ (NQ488_06480).
5. Enoylglutaryl-[acp] methyl ester => Glutaryl-[acp] methyl ester. Reaction R10118. No gene is listed for this step.
6. Glutaryl-[acp] methyl ester => 3-Ketopimeloyl-[acp] methyl ester. Glutaryl-[acp] methyl ester + Malonyl-[acyl-carrier protein] <=> 3-Ketopimeloyl-[acp] methyl ester + CO2 + Acyl-carrier protein (R10119, EC 2.3.1.179). Catalysed by 3-oxoacyl-[acyl-carrier-protein] synthase II: fabF.
7. 3-Ketopimeloyl-[acp] methyl ester => 3-Hydroxypimeloyl-[acp] methyl ester. 3-Ketopimeloyl-[acp] methyl ester + NADPH + H+ <=> 3-Hydroxypimeloyl-[acp] methyl ester + NADP+ (R10120, EC 1.1.1.100). Catalysed by 3-oxoacyl-[acyl-carrier protein] reductase: fabG.
8. 3-Hydroxypimeloyl-[acp] methyl ester => Enoylpimeloyl-[acp] methyl ester. 3-Hydroxypimeloyl-[acp] methyl ester <=> Enoylpimeloyl-[acp] methyl ester + H2O (R10121, EC 4.2.1.59). Catalysed by 3-hydroxyacyl-[acyl-carrier-protein] dehydratase: fabZ.
9. Enoylpimeloyl-[acp] methyl ester => Pimeloyl-[acyl-carrier protein] methyl ester. Reaction R10122. No gene is listed for this step.
10. Pimeloyl-[acyl-carrier protein] methyl ester => Pimeloyl-[acyl-carrier protein]. Reaction R09725. No gene is listed for this step.

[Reaction sequence 6 (genes listed for only part of it)]
1. IMP => N6-(1,2-Dicarboxyethyl)-AMP. GTP + IMP + L-Aspartate <=> GDP + Orthophosphate + N6-(1,2-Dicarboxyethyl)-AMP (R01135, EC 6.3.4.4). Catalysed by adenylosuccinate synthase: NQ488_02215, NQ488_10725.
2. N6-(1,2-Dicarboxyethyl)-AMP => AMP. N6-(1,2-Dicarboxyethyl)-AMP <=> Fumarate + AMP (R01083, EC 4.3.2.2). Catalysed by adenylosuccinate lyase: purB (NQ488_06275).
3. AMP => ADP. ATP + AMP <=> 2 ADP (R00127, EC 2.7.4.3). Catalysed by adenylate kinase: NQ488_12520.
4. ADP => ATP. Reaction R00331. No gene is listed for this step.

[Reaction sequence 7 (genes listed for only part of it)]
1. UMP <=> UDP. ATP + UMP <=> ADP + UDP (R00158, EC 2.7.4.22). Catalysed by uridylate kinase: pyrH (NQ488_08270).
2. UDP <=> UTP. Reaction R00156. No gene is listed for this step.
3. UTP => CTP. ATP + UTP + Ammonia <=> ADP + Orthophosphate + CTP (R00571, EC 6.3.4.2). Catalysed by CTP synthase: NQ488_03240. Alternatively: ATP + UTP + L-Glutamine + H2O <=> ADP + Orthophosphate + CTP + L-Glutamate (R00573, EC 6.3.4.2). Catalysed by CTP synthase: NQ488_03240.
4. CTP <=> CDP. Reaction R00570. No gene is listed for this step.

[Reaction sequence 8 (genes listed for only part of it)]
1. Pantothenate => D-4'-Phosphopantothenate. ATP + Pantothenate <=> ADP + D-4'-Phosphopantothenate (R03018, EC 2.7.1.33). Catalysed by type III pantothenate kinase: NQ488_04905.
2. D-4'-Phosphopantothenate => (R)-4'-Phosphopantothenoyl-L-cysteine. Reaction R04230 or R04231. No gene is listed for this step.
3. (R)-4'-Phosphopantothenoyl-L-cysteine => Pantetheine 4'-phosphate. Reaction R03269. No gene is listed for this step.
4. Pantetheine 4'-phosphate => Dephospho-CoA. ATP + Pantetheine 4'-phosphate <=> Diphosphate + Dephospho-CoA (R03035, EC 2.7.7.3). Catalysed by pantetheine-phosphate adenylyltransferase: coaD (NQ488_07800).
5. Dephospho-CoA => CoA. ATP + Dephospho-CoA <=> ADP + CoA (R00130, EC 2.7.1.24). Catalysed by dephospho-CoA kinase: coaE (NQ488_07655).

[Reaction sequence 9 (genes listed for only part of it)]
1. Glycine + NAD+ => ADP-5-ethyl-4-methylthiazole-2-carboxylate. Reaction R12026. No gene is listed for this step.
2. ADP-5-ethyl-4-methylthiazole-2-carboxylate => 2-(2-Carboxy-4-methylthiazol-5-yl)ethyl phosphate. Reaction R10711. No gene is listed for this step.
3. New starting compound: Aminoimidazole ribotide => 4-Amino-2-methyl-5-(phosphooxymethyl)pyrimidine. Aminoimidazole ribotide + S-Adenosyl-L-methionine <=> 4-Amino-2-methyl-5-(phosphooxymethyl)pyrimidine + 5'-Deoxyadenosine + L-Methionine + Formate + CO (R03472, EC 4.1.99.17). Catalysed by phosphomethylpyrimidine synthase: thiC (NQ488_05030).
4. 4-Amino-2-methyl-5-(phosphooxymethyl)pyrimidine => 4-Amino-5-hydroxymethyl-2-methylpyrimidine diphosphate. ATP + 4-Amino-2-methyl-5-(phosphooxymethyl)pyrimidine <=> ADP + 4-Amino-5-hydroxymethyl-2-methylpyrimidine diphosphate (R04509, EC 2.7.4.7). Catalysed by hydroxymethylpyrimidine/phosphomethylpyrimidine kinase: thiD (NQ488_05035).
5. 4-Amino-5-hydroxymethyl-2-methylpyrimidine diphosphate + 2-(2-Carboxy-4-methylthiazol-5-yl)ethyl phosphate => Thiamin monophosphate. 4-Amino-5-hydroxymethyl-2-methylpyrimidine diphosphate + 2-(2-Carboxy-4-methylthiazol-5-yl)ethyl phosphate <=> Thiamin monophosphate + Diphosphate + CO2 (R10712, EC 2.5.1.3). Catalysed by thiamine-phosphate pyrophosphorylase: thiE (NQ488_05040), NQ488_12255.
6. Thiamin monophosphate => Thiamin diphosphate. Reaction R00617. No gene is listed for this step.

[Further reactions]
Precorrin 3B => Precorrin 4. S-Adenosyl-L-methionine + Precorrin 3B <=> S-Adenosyl-L-homocysteine + Precorrin 4 (R05180, EC 2.1.1.131). Catalysed by precorrin-3B C17-methyltransferase / cobalt-factor III methyltransferase: cobJ.
Precorrin 4 => Precorrin 5. S-Adenosyl-L-methionine + Precorrin 4 <=> S-Adenosyl-L-homocysteine + Precorrin 5 (R05181, EC 2.1.1.133). Catalysed by precorrin-4/cobalt-precorrin-4 C11-methyltransferase: cobM.
Precorrin 6Y => Precorrin 8X. 2 S-Adenosyl-L-methionine + Precorrin 6Y <=> 2 S-Adenosyl-L-homocysteine + Precorrin 8X + CO2 (R05149, EC 2.1.1.132). Catalysed by precorrin-6B C5,15-methyltransferase / cobalt-precorrin-6B C5,C15-methyltransferase: cobK.
Precorrin 8X <=> Hydrogenobyrinate (R05177, EC 5.4.99.61). Catalysed by precorrin-8X/cobalt-precorrin-8 methylmutase: NQ488_02670.
Hydrogenobyrinate => Hydrogenobyrinate a,c diamide. Hydrogenobyrinate + 2 L-Glutamine + 2 ATP + 2 H2O <=> Hydrogenobyrinate a,c diamide + 2 Orthophosphate + 2 L-Glutamate + 2 ADP (R05224, EC 6.3.5.9). Catalysed by cobyrinic acid a,c-diamide synthase: NQ488_08980.
L-Glutamate => L-Glutamyl-tRNA(Glu). tRNA(Glu) + L-Glutamate + ATP <=> L-Glutamyl-tRNA(Glu) + Diphosphate + AMP (R05578, EC 6.1.1.17). Catalysed by glutamyl-tRNA synthetase: gltX (NQ488_05640).
Riboflavin => FMN. ATP + Riboflavin <=> ADP + FMN (R00549, EC 2.7.1.26). Catalysed by riboflavin kinase / FMN adenylyltransferase: NQ488_08725.
FMN => FAD. ATP + FMN <=> Diphosphate + FAD (R00161, EC 2.7.7.2). Catalysed by riboflavin kinase / FMN adenylyltransferase: NQ488_08725.
Adenylyl-[sulfur-carrier protein] => Thiocarboxy-[sulfur-carrier protein]. [Enzyme]-S-sulfanylcysteine + Adenylyl-[sulfur-carrier protein] + Reduced acceptor <=> AMP + Thiocarboxy-[sulfur-carrier protein] + [Enzyme]-cysteine + Acceptor (R07461, EC 2.8.1.4). Catalysed by tRNA uracil 4-sulfurtransferase: thiI (NQ488_06905).
Nicotinate D-ribonucleotide => Deamino-NAD+. ATP + Nicotinate D-ribonucleotide <=> Diphosphate + Deamino-NAD+ (R03005, EC 2.7.7.18). Catalysed by nicotinate-nucleotide adenylyltransferase: nadD (NQ488_07260).
Deamino-NAD+ => NAD+. ATP + Deamino-NAD+ + L-Glutamine + H2O <=> AMP + Diphosphate + NAD+ + L-Glutamate (R00257, EC 6.3.5.1). Catalysed by NAD+ synthase (glutamine-hydrolysing): NQ488_06755.
Dihydropteroate => Dihydrofolate. ATP + Dihydropteroate + L-Glutamate <=> ADP + Orthophosphate + Dihydrofolate (R02237, EC 6.3.2.12, 6.3.2.17). Catalysed by dihydrofolate synthase / folylpolyglutamate synthase: NQ488_12005.
Dihydrofolate <=> Tetrahydrofolate. Tetrahydrofolate + NAD+ <=> Dihydrofolate + NADH + H+ (R00936, EC 1.5.1.3). Catalysed by dihydrofolate reductase: NQ488_05440.
Dihydrofolate <=> Tetrahydrofolate. Tetrahydrofolate + NADP+ <=> Dihydrofolate + NADPH + H+ (R00939, EC 1.5.1.3). Catalysed by dihydrofolate reductase: NQ488_05440.
UDP-glucose => UDP-glucuronate. UDP-glucose + H2O + 2 NAD+ <=> UDP-glucuronate + 2 NADH + 2 H+ (R00286, EC 1.1.1.22). Catalysed by UDPglucose 6-dehydrogenase: NQ488_00465.
2-Oxo-3-hydroxy-4-phosphobutanoate <=> O-Phospho-4-hydroxy-L-threonine. O-Phospho-4-hydroxy-L-threonine + 2-Oxoglutarate <=> 2-Oxo-3-hydroxy-4-phosphobutanoate + L-Glutamate (R05085, EC 2.6.1.52). Catalysed by phosphoserine aminotransferase: serC (NQ488_06300).
2-Dehydropantoate => (R)-Pantoate. (R)-Pantoate + NADP+ <=> 2-Dehydropantoate + NADPH + H+ (R02472, EC 1.1.1.169). Catalysed by 2-dehydropantoate 2-reductase: NQ488_14135.
Thiamine => Thiamin diphosphate. ATP + Thiamine <=> AMP + Thiamin diphosphate (R00619, EC 2.7.6.2). Catalysed by thiamine pyrophosphokinase: NQ488_08060.
Dethiobiotin => Biotin. Dethiobiotin + Sulfur donor + 2 S-Adenosyl-L-methionine + 2 e- + 2 H+ <=> Biotin + 2 L-Methionine + 2 5'-Deoxyadenosine (R01078, EC 2.8.1.6). Catalysed by biotin synthase: bioB (NQ488_02155).
L-Valine <=> 3-Methyl-2-oxobutanoic acid. L-Valine + 2-Oxoglutarate <=> 3-Methyl-2-oxobutanoic acid + L-Glutamate (R01214, EC 2.6.1.42). Catalysed by branched-chain amino acid aminotransferase: NQ488_13565.
L-Glutamate => gamma-L-Glutamyl-L-cysteine. ATP + L-Glutamate + L-Cysteine <=> ADP + Orthophosphate + gamma-L-Glutamyl-L-cysteine (R00894, EC 6.3.2.2). Catalysed by glutamate---cysteine ligase: NQ488_05560.
4-Methyl-5-(2-phosphooxyethyl)thiazole + 4-Amino-5-hydroxymethyl-2-methylpyrimidine diphosphate => Thiamin monophosphate. 4-Amino-5-hydroxymethyl-2-methylpyrimidine diphosphate + 4-Methyl-5-(2-phosphooxyethyl)thiazole <=> Diphosphate + Thiamin monophosphate (R03223, EC 2.5.1.3). Catalysed by thiamine-phosphate pyrophosphorylase: thiE, NQ488_12255.
NAD+ => NADP+. ATP + NAD+ <=> ADP + NADP+ (R00104, EC 2.7.1.23). Catalysed by NAD+ kinase: NQ488_07540.
Dihydrofolate <=> Folate. Dihydrofolate + NAD+ <=> Folate + NADH + H+ (R02235, EC 1.5.1.3). Catalysed by dihydrofolate reductase: NQ488_05440.
Folate => Tetrahydrofolate. Tetrahydrofolate + 2 NAD+ <=> Folate + 2 NADH + 2 H+ (R00937, EC 1.5.1.3). Catalysed by dihydrofolate reductase: NQ488_05440.
Tetrahydrofolate <=> THF-L-glutamate. ATP + Tetrahydrofolate + L-Glutamate <=> ADP + Orthophosphate + THF-L-glutamate (R00942, EC 6.3.2.17). Catalysed by dihydrofolate synthase / folylpolyglutamate synthase: NQ488_12005.
Folate => Tetrahydrofolate. Tetrahydrofolate + 2 NADP+ <=> Folate + 2 NADPH + 2 H+ (R00940, EC 1.5.1.3). Catalysed by dihydrofolate reductase: NQ488_05440.
Dihydrofolate <=> Folate. Dihydrofolate + NADP+ <=> Folate + NADPH + H+ (R02236, EC 1.5.1.3). Catalysed by dihydrofolate reductase: NQ488_05440.
4-Amino-5-hydroxymethyl-2-methylpyrimidine => 4-Amino-2-methyl-5-(phosphooxymethyl)pyrimidine. ATP + 4-Amino-5-hydroxymethyl-2-methylpyrimidine <=> ADP + 4-Amino-2-methyl-5-(phosphooxymethyl)pyrimidine (R03471, EC 2.7.1.49). Catalysed by hydroxymethylpyrimidine/phosphomethylpyrimidine kinase: thiD.
5-(2-Hydroxyethyl)-4-methylthiazole => 4-Methyl-5-(2-phosphooxyethyl)thiazole. ATP + 5-(2-Hydroxyethyl)-4-methylthiazole <=> ADP + 4-Methyl-5-(2-phosphooxyethyl)thiazole (R04448, EC 2.7.1.50). Catalysed by hydroxyethylthiazole kinase: thiM (NQ488_12245).
Pyridoxal <=> Pyridoxal phosphate. ATP + Pyridoxal <=> ADP + Pyridoxal phosphate (R00174, EC 2.7.1.35). Catalysed by pyridoxine kinase: NQ488_02015.
L-Methionine => S-Adenosyl-L-methionine. Orthophosphate + Diphosphate + S-Adenosyl-L-methionine <=> ATP + L-Methionine + H2O (R00177, EC 2.5.1.6). Catalysed by S-adenosylmethionine synthetase: metK (NQ488_12835).
Nicotinate => Nicotinate D-ribonucleotide. Nicotinate D-ribonucleotide + Diphosphate + ADP + Orthophosphate <=> Nicotinate + 5-Phospho-alpha-D-ribose 1-diphosphate + ATP + H2O + H+ (R01724, EC 6.3.4.21). Catalysed by nicotinate phosphoribosyltransferase: pncB (NQ488_10810).
Cob(I)alamin => Cobamide coenzyme. ATP + Cob(I)alamin <=> Triphosphate + Cobamide coenzyme (R01492, EC 2.5.1.17). Catalysed by cob(I)alamin adenosyltransferase: NQ488_08940.
Pyridoxine <=> Pyridoxine phosphate. ATP + Pyridoxine <=> ADP + Pyridoxine phosphate (R01909, EC 2.7.1.35). Catalysed by pyridoxine kinase: NQ488_02015.
L-Cysteine => [Enzyme]-S-sulfanylcysteine. [Enzyme]-cysteine + L-Cysteine <=> [Enzyme]-S-sulfanylcysteine + L-Alanine (R07460, EC 2.8.1.7). Catalysed by cysteine desulfurase: nifS (NQ488_06100), NQ488_06900.
7,8-Dihydrobiopterin => Tetrahydrobiopterin. Tetrahydrobiopterin + NADP+ <=> 7,8-Dihydrobiopterin + NADPH + H+ (R11765, EC 1.5.1.3). Catalysed by dihydrofolate reductase: NQ488_05440.
THF-polyglutamate <=> THF-polyglutamate. ATP + THF-polyglutamate(n) + L-Glutamate <=> ADP + Orthophosphate + THF-polyglutamate(n+1) (R04241, EC 6.3.2.17). Catalysed by dihydrofolate synthase / folylpolyglutamate synthase: NQ488_12005.

Name of this pathway: Biosynthesis of cofactors - Bacteroides pectinophilus
KEGG pathway bpen01240
Class: Pathway map

[Modules complete in this genome]
De novo pyrimidine biosynthesis, glutamine (+ PRPP) => UMP (M00051)
C1-unit interconversion, prokaryotes (M00140)
Cobalamin biosynthesis, cobyrinate a,c-diamide => cobalamin (M00122)
